S24_minglc_871_04-11-2021 (andreas-wagner-uzh/community-assembly-2022): Galactose metabolism
Organism: an organism or community that the file does not name
3 reactions.
The model file names no subsystems; reactions are grouped by the subsystem or pathway that their identifiers have in BiGG, VMH, KEGG or MetaCyc, so a group may be only a fragment of its pathway.

1. D-Galactose:NAD+ 1-oxidoreductase
   NAD + gal => NADH + H+ + D-Galactono-1,4-lactone  (cytosol)

2. D-Galactose:NAD+ 1-oxidoreductase
   NAD + gal <=> NADH + H+ + D-Galactono-1,5-lactone  (cytosol)

3. alpha-D-Glucoside glucohydrolase
   H2O + sucr => D-Glucose + fru  (cytosol)